One subsystem of BH (cumbof/muODE), a genome-scale metabolic model of an organism or community that the file does not name: 4 reactions and 1 gene.

- D-glucose-6-phosphate <=> D-fructose-6-phosphate in the cytosol. D-glucose-6-phosphate aldose-ketose-isomerase (EC 5.3.1.9), encoded by CP136423_1_304.
- beta-D-Glucose 6-phosphate <=> D-fructose-6-phosphate in the cytosol. beta-D-Glucose 6-phosphate ketol-isomerase (EC 5.3.1.9), encoded by CP136423_1_304.
- D-glucose-6-phosphate <=> beta-D-Glucose 6-phosphate in the cytosol. alpha-D-Glucose 6-phosphate ketol-isomerase (EC 5.3.1.9), encoded by CP136423_1_304.
- 6-O-phosphonato-alpha-D-glucopyranose <=> 6-O-phosphonato-beta-D-fructofuranose in the cytosol. alpha-D-Glucose 6-phosphate ketol-isomerase (EC 5.3.1.9), encoded by CP136423_1_304.

Subsystem: sucrose biosynthesis III